# De Novo Triacylglycerol Biosynthesis TG(22:2(13Z,16Z)/20:1(11Z)/22:6(4Z,7Z,10Z,13Z,16Z,19Z)) (SMP0025083, PW025958)

Organism: Homo sapiens
Category: Metabolic

## Description
A triglyceride (TG, triacylglycerol, TAG, or triacylglyceride) is an ester derived from glycerol and three fatty acids. Triglycerides are the main constituents of body fat in humans and other animals, as well as vegetable fat. They are also present in the blood to enable the bidirectional transference of adipose fat and blood glucose from the liver, and are a major component of human skin oils. (Wikipedia) De novo biosynthesis of triglycerides is also known as the phosphatidic acid pathway, and it is mainly associated with the liver and adipose tissue. All membrane-localized enzymes are coloured dark green in the image. First, dihydroxyacetone phosphate (or glycerone phosphate) from glycolysis is used by the cytosolic enzyme glycerol-3-phosphate dehydrogenase [NAD(+)] to synthesize sn-glycerol 3-phosphate. Second, the mitochondrial outer membrane enzyme glycerol-3-phosphate acyltransferase esterifies an acyl-group to the sn-1 position of sn-glycerol 3-phosphate to form 1-acyl-sn-glycerol 3-phosphate (lysophosphatidic acid or LPA). The next three steps are localized to the endoplasmic reticulum membrane. The enzyme 1-acyl-sn-glycerol-3-phosphate acyltransferase converts LPA into phosphatidic acid (1,2-diacyl-sn-glycerol 3-phosphate) by esterifying an acyl-group to the sn-2 position of the glycerol backbone. Next, magnesium-dependent phosphatidate phosphatase catalyzes the conversion of phosphatidic acid into diacylglycerol. Last, the enzyme diacylglycerol O-acyltransferase synthesizes triacylglycerol from diacylglycerol and a fatty acyl-CoA.

## Reactions and transport
1. NADH + Dihydroxyacetone phosphate + Hydrogen Ion => NAD + Glycerol 3-phosphate; catalyst: Glycerol-3-phosphate dehydrogenase [NAD(+)], cytoplasmic (GPD1)
2. Docosadienoyl-CoA + Glycerol 3-phosphate => Coenzyme A + LPA(22:2(13Z,16Z)/0:0); catalyst: Glycerol-3-phosphate acyltransferase 1, mitochondrial (GPAM)
3. Gondoyl-CoA + LPA(22:2(13Z,16Z)/0:0) => Coenzyme A + PA(22:2(13Z,16Z)/20:1(11Z)); catalyst: 1-acyl-sn-glycerol-3-phosphate acyltransferase alpha (AGPAT1)
4. Water + PA(22:2(13Z,16Z)/20:1(11Z)) => DG(22:2(13Z,16Z)/20:1(11Z)/0:0) + Phosphate; catalyst: Phosphatidate phosphatase LPIN1 (LPIN1)
5. Docosahexaenoyl-CoA + DG(22:2(13Z,16Z)/20:1(11Z)/0:0) => Coenzyme A + TG(22:2(13Z,16Z)/20:1(11Z)/22:6(4Z,7Z,10Z,13Z,16Z,19Z)); catalyst: Diacylglycerol O-acyltransferase 1 (DGAT1)

## Linked pathways
Glycolysis via Dihydroxyacetone phosphate

## Proteins
Glycerol-3-phosphate acyltransferase 1, mitochondrial (GPAM, Q9HCL2); Glycerol-3-phosphate dehydrogenase [NAD(+)], cytoplasmic (GPD1, P21695); 1-acyl-sn-glycerol-3-phosphate acyltransferase alpha (AGPAT1, Q99943); Diacylglycerol O-acyltransferase 1 (DGAT1, O75907); Phosphatidate phosphatase LPIN1 (LPIN1, Q14693)

## Metabolites
Coenzyme A; DG(22:2(13Z,16Z)/20:1(11Z)/0:0); Dihydroxyacetone phosphate; Docosadienoyl-CoA; Docosahexaenoyl-CoA; Glycerol 3-phosphate; Gondoyl-CoA; Hydrogen Ion; LPA(22:2(13Z,16Z)/0:0); NAD; NADH; PA(22:2(13Z,16Z)/20:1(11Z)); Phosphate; TG(22:2(13Z,16Z)/20:1(11Z)/22:6(4Z,7Z,10Z,13Z,16Z,19Z)); Water

## References
PMID 18238778, PMID 21873652, PMID 16214399, PMID 8944226, PMID 24549054, PMID 7772607, PMID 14702039, PMID 17974005